P_copri_DSM18205 (cumbof/muODE): L-selenocysteine biosynthesis I (bacteria)
Organism: an organism or community that the file does not name
3 reactions and 2 genes.

1. ATP:selenide, water phosphotransferase (rxn02569_c0), EC 2.7.9.3
   H2O + ATP + Selenide ⇌ Phosphate + 2 H+ + AMP + Selenophosphate  (cytosol)
   KEGG R03595; MetaNetX MNXR104322

2. selenophosphate:L-seryl-tRNASec selenium transferase (rxn09244_c0), EC 2.9.1.1
   H+ + Selenophosphate + L-Seryl-tRNA(Sec) ⇌ Phosphate + L-Selenocysteinyl-tRNA(Sec)  (cytosol)
   Genes: NZ_GG662012_1_14
   KEGG R08219; MetaNetX MNXR104314

3. L-Serine:tRNA(Ser) ligase (AMP-forming) (rxn06446_c0), EC 6.1.1.11
   ATP + L-Serine + tRNA(Ser) ⇌ PPi + 2 H+ + AMP + L-Seryl-tRNA(Ser)  (cytosol)
   Genes: NZ_GG662008_1_205
   KEGG R03662; MetaNetX MNXR104350